4_gapfilling_aucome (AuReMe/MeneVal): lipid IVA biosynthesis (P. putida)
Organism: an organism or community that the file does not name
6 reactions and 6 genes.

- UDP-N-acetyl-α-D-glucosamine + a (3R)-3-hydroxydecanoyl-[acp] → UDP-3-O-[(3R)-3-hydroxydecanoyl]-N-acetyl-α-D-glucosamine + a soluble [acyl-carrier protein] in the cytosol. Acyl-[acyl-carrier-protein]--UDP-N- acetylglucosamine O-acyltransferase, encoded by (c0218) or (c0216).
- UDP-3-O-[(3R)-3-hydroxydecanoyl]-N-acetyl-α-D-glucosamine + H2O → acetate + UDP-3-O-(3-hydroxydecanoyl)-α-D-glucosamine in the cytosol. RXN-20788, encoded by c0114.
- a (3R)-3-hydroxydodecanoyl-[acp] + UDP-3-O-(3-hydroxydecanoyl)-α-D-glucosamine → UDP-2-N-[(3R)-3-hydroxydodecanoyl]-3-O-[(3R)-3-hydroxydecanoyl]-α-D-glucosamine + a soluble [acyl-carrier protein] + H+ in the cytosol. UDP-3-O-[3-hydroxymyristoyl] glucosamine N-acyltransferase, encoded by c0216.
- UDP-2-N-[(3R)-3-hydroxydodecanoyl]-3-O-[(3R)-3-hydroxydecanoyl]-α-D-glucosamine + lipid X (P. putida) → UDP + H+ + lipid A disaccharide (P. putida) in the cytosol. Lipid-A-disaccharide synthase, encoded by c0219.
- lipid A disaccharide (P. putida) + ATP → lipid IVA (P. putida) + ADP + H+ in the cytosol. RXN-20784, encoded by predicted_EcHS_A1022_vs_AE014075.1;predicted_LF82_1229_vs_AE014075.1;predicted_ECIAI1_0956_vs_AE014075.1;predicted_UTI89_C0986_vs_AE014075.1;predicted_EC042_1005_vs_AE014075.1.
- H2O + UDP-2-N-[(3R)-3-hydroxydodecanoyl]-3-O-[(3R)-3-hydroxydecanoyl]-α-D-glucosamine → UMP + lipid X (P. putida) + 2 H+ in the cytosol. UDP-2,3-diacylglucosamine hydrolase, encoded by c0639.